One subsystem of 16bestgem Phaeodactylum tricornutum, a genome-scale metabolic model of Phaeodactylum tricornutum: 3 reactions and 10 genes.

- (R)-S-lactoylglutathione <-> methylglyoxal + glutathione in the cytosol. lactyolglutathione lyase, encoded by (PHATR_13526) or (PHATRDRAFT_12663) or (PHATRDRAFT_37572) or (PHATR_46728).
- (R)-S-lactoylglutathione + H2O -> H+ + glutathione + (R)-lactate in the cytosol. glyoxalase, encoded by (PHATRDRAFT_16683) or (PHATRDRAFT_16707).
- (R)-lactate + 2 an oxidized c-type cytochrome -> pyruvate + 2 a reduced c-type cytochrome + 2 H+ in the cytosol. d-lactate dehydrogenase, encoded by (PHATRDRAFT_55040) or (PHATRDRAFT_20192) or (PHATRDRAFT_44719) or (PHATRDRAFT_47227).

Genes: PHATRDRAFT_55040, PHATRDRAFT_20192, PHATRDRAFT_44719, PHATRDRAFT_47227, PHATR_13526, PHATRDRAFT_12663, PHATRDRAFT_37572, PHATR_46728, PHATRDRAFT_16683, PHATRDRAFT_16707

Subsystem: PWY-5386-1